Cardiolipin Biosynthesis CL(16:0/20:5(5Z,8Z,11Z,14Z,17Z)/18:0/20:3(11Z,14Z,17Z)) (SMP0207597)

Organism: Homo sapiens
Category: Metabolite Pathway / Metabolic

Description
Cardiolipin (CL) is an important component of the inner mitochondrial membrane where it constitutes about 20% of the total lipid composition. It is essential for the optimal function of numerous enzymes that are involved in mitochondrial energy metabolism (Wikipedia). Cardiolipin biosynthesis occurs mainly in the mitochondria, but there also exists an alternative synthesis route for CDP-diacylglycerol that takes place in the endoplasmic reticulum. This second route may supplement this pathway. All membrane-localized enzymes are coloured dark green in the image. First, dihydroxyacetone phosphate (or glycerone phosphate) from glycolysis is used by the cytosolic enzyme glycerol-3-phosphate dehydrogenase [NAD(+)] to synthesize sn-glycerol 3-phosphate. Second, the mitochondrial outer membrane enzyme glycerol-3-phosphate acyltransferase esterifies an acyl-group to the sn-1 position of sn-glycerol 3-phosphate to form 1-acyl-sn-glycerol 3-phosphate (lysophosphatidic acid or LPA). Third, the enzyme 1-acyl-sn-glycerol-3-phosphate acyltransferase converts LPA into phosphatidic acid (PA or 1,2-diacyl-sn-glycerol 3-phosphate) by esterifying an acyl-group to the sn-2 position of the glycerol backbone. PA is then transferred to the inner mitochondrial membrane to continue cardiolipin synthesis. Fourth, magnesium-dependent phosphatidate cytidylyltransferase catalyzes the conversion of PA into CDP-diacylglycerol. Fifth, CDP-diacylglycerol--glycerol-3-phosphate 3-phosphatidyltransferase synthesizes phosphatidylglycerophosphate (PGP). Sixth, phosphatidylglycerophosphatase and protein-tyrosine phosphatase dephosphorylates PGP to form phosphatidylglycerol (PG). Last, cardiolipin synthase catalyzes the synthesis of cardiolipin by transferring a phosphatidyl group from a second CDP-diacylglycerol to PG. It requires a divalent metal cation cofactor.

Proteins
Glycerol-3-phosphate dehydrogenase [NAD(+)], cytoplasmic (GPD1, P21695); 1-Acyl-sn-glycerol-3-phosphate acyltransferase epsilon (AGPAT5, Q9NUQ2); Phosphatidate cytidylyltransferase 2 (CDS2, O95674); CDP-diacylglycerol--glycerol-3-phosphate 3-phosphatidyltransferase, mitochondrial (PGS1, Q32NB8); Phosphatidylglycerophosphatase and protein-tyrosine phosphatase 1 (PTPMT1, Q8WUK0); Cardiolipin synthase (CRLS1, Q9UJA2); Glycerol-3-phosphate acyltransferase

Genes in the diagram
GPAM

Metabolites
CDP-DG(16:0/20:5(5Z,8Z,11Z,14Z,17Z)); Coenzyme A; Cytidine monophosphate; Cytidine triphosphate; Dihydroxyacetone phosphate; Eicosapentaenoyl-CoA; Glycerol 3-phosphate; Hydrogen Ion; LysoPA(16:0/0:0); NAD; NADH; PA(16:0/20:5(5Z,8Z,11Z,14Z,17Z)); PG(16:0/16:0); PGP(16:0/20:5(5Z,8Z,11Z,14Z,17Z)); Phosphate; Pyrophosphate; Water

Reactions among these elements
1. Dihydroxyacetone phosphate + NADH => Glycerol 3-phosphate + NAD; catalysed by Glycerol-3-phosphate dehydrogenase [NAD(+)], cytoplasmic (GPD1)
2. CDP-DG(16:0/20:5(5Z,8Z,11Z,14Z,17Z)) + Glycerol 3-phosphate => PGP(16:0/20:5(5Z,8Z,11Z,14Z,17Z)) + Cytidine monophosphate; catalysed by CDP-diacylglycerol--glycerol-3-phosphate 3-phosphatidyltransferase, mitochondrial
3. LysoPA(16:0/0:0) + Eicosapentaenoyl-CoA => Coenzyme A + PA(16:0/20:5(5Z,8Z,11Z,14Z,17Z)); catalysed by 1-Acyl-sn-glycerol-3-phosphate acyltransferase epsilon

References
PMID 16678169, PMID 21173190, PMID 22409430, PMID 16460752, PMID 24549054, PMID 7772607, PMID 14702039, PMID 17974005